# Cardiolipin Biosynthesis CL(8:0/15:0/i-15:0/i-20:0) (SMP0678268)

Organism: Rattus norvegicus
Category: Metabolite Pathway / Metabolic
Propagated by homology from SMP0231871

## Description
Cardiolipin (CL) is an important component of the inner mitochondrial membrane where it constitutes about 20% of the total lipid composition. It is essential for the optimal function of numerous enzymes that are involved in mitochondrial energy metabolism (Wikipedia). Cardiolipin biosynthesis occurs mainly in the mitochondria, but there also exists an alternative synthesis route for CDP-diacylglycerol that takes place in the endoplasmic reticulum. This second route may supplement this pathway. All membrane-localized enzymes are coloured dark green in the image. First, dihydroxyacetone phosphate (or glycerone phosphate) from glycolysis is used by the cytosolic enzyme glycerol-3-phosphate dehydrogenase [NAD(+)] to synthesize sn-glycerol 3-phosphate. Second, the mitochondrial outer membrane enzyme glycerol-3-phosphate acyltransferase esterifies an acyl-group to the sn-1 position of sn-glycerol 3-phosphate to form 1-acyl-sn-glycerol 3-phosphate (lysophosphatidic acid or LPA). Third, the enzyme 1-acyl-sn-glycerol-3-phosphate acyltransferase converts LPA into phosphatidic acid (PA or 1,2-diacyl-sn-glycerol 3-phosphate) by esterifying an acyl-group to the sn-2 position of the glycerol backbone. PA is then transferred to the inner mitochondrial membrane to continue cardiolipin synthesis. Fourth, magnesium-dependent phosphatidate cytidylyltransferase catalyzes the conversion of PA into CDP-diacylglycerol. Fifth, CDP-diacylglycerol--glycerol-3-phosphate 3-phosphatidyltransferase synthesizes phosphatidylglycerophosphate (PGP). Sixth, phosphatidylglycerophosphatase and protein-tyrosine phosphatase dephosphorylates PGP to form phosphatidylglycerol (PG). Last, cardiolipin synthase catalyzes the synthesis of cardiolipin by transferring a phosphatidyl group from a second CDP-diacylglycerol to PG. It requires a divalent metal cation cofactor.

## References
PMID 15057822, PMID 22673903, PMID 15489334, PMID 15632090